Lactobacillus plantarum strain RI-513 (Tjmoutinho/Lactobacillus): Purine metabolism
Organism: Lactiplantibacillus plantarum
46 reactions and 39 genes.
The model file names no subsystems; reactions are grouped by the subsystem or pathway that their identifiers have in BiGG, VMH, KEGG or MetaCyc, so a group may be only a fragment of its pathway.

reaction | equation | compartment | EC | gene rule | PMID
ATP phosphohydrolase (protein-secreting) | H2O + ATP -> ADP + Phosphate + H+ | cytosol | 3.6.1.15, 3.6.1.3, 3.6.1.5 | 1590_._382_._peg_._1025 or 1590_._382_._peg_._211 | -
ATP:adenylylsulfate 3'-phosphotransferase | ATP + APS <-> ADP + 3-phosphoadenylylsulfate + H+ | cytosol | 2.7.1.25 | 1590_._382_._peg_._105 | -
guanosine-3',5'-bis(diphosphate) 3'-diphosphohydrolase | H2O + Guanosine 3',5'-bis(diphosphate) -> PPi + GDP | cytosol | 3.1.7.2 | 1590_._382_._peg_._1896 | -
ATP:AMP phosphotransferase | ATP + AMP + H+ <-> 2 ADP | cytosol | 2.7.4.3 | 1590_._382_._peg_._903 | -
2'-Deoxyguanosine 5'-triphosphate:oxydized-thioredoxin 2'-oxidoreductase | GTP + trdrd -> H2O + dGTP + trdox | cytosol | 1.17.4.2 | 1590_._382_._peg_._1192 | -
ATP:dGDP phosphotransferase | ATP + dGDP <-> ADP + dGTP | cytosol | 2.7.4.6 | 1590_._382_._peg_._2150 | -
ATP:deoxyguanosine 5'-phosphotransferase | ATP + Deoxyguanosine <-> ADP + H+ + dGMP | cytosol | 2.7.1.113 | ((1590_._382_._peg_._2545 or 1590_._382_._peg_._937) and (1590_._382_._peg_._2545 or 1590_._382_._peg_._937)) or (1590_._382_._peg_._2545 or 1590_._382_._peg_._937) | -
ATP:(d)GMP phosphotransferase | ATP + H+ + dGMP <-> ADP + dGDP | cytosol | 2.7.4.12, 2.7.4.8 | 1590_._382_._peg_._2961 or 1590_._382_._peg_._2961 | -
Adenosine ribohydrolase | H2O + Adenosine <-> D-Ribose + Adenine | cytosol | 3.2.2.1, 3.2.2.7, 3.2.2.8 | 1590_._382_._peg_._507 | -
Xanthosine ribohydrolase | H2O + Xanthosine <-> D-Ribose + XAN | cytosol | 3.2.2.1, 3.2.2.8 | 1590_._382_._peg_._507 | -
Inosine ribohydrolase | H2O + Inosine <-> D-Ribose + HYXN | cytosol | 3.2.2.1, 3.2.2.2, 3.2.2.8 | 1590_._382_._peg_._507 | -
Guanosine ribohydrolase | H2O + Guanosine <-> D-Ribose + Guanine | cytosol | 3.2.2.1, 3.2.2.8 | 1590_._382_._peg_._507 | -
GMP:diphosphate 5-phospho-alpha-D-ribosyltransferase | PRPP + Guanine -> PPi + H+ + GMP | cytosol | 2.4.2.22, 2.4.2.7, 2.4.2.8 | 1590_._382_._peg_._2419 | -
inosine-5'-phosphate:NADP+ oxidoreductase (aminating) | NADPH + 2 H+ + GMP -> NADP + NH3 + IMP | cytosol | 1.6.6.8, 1.7.1.7 | 1590_._382_._peg_._2806 | -
IMP:L-aspartate ligase (GDP-forming) | GTP + L-Aspartate + IMP -> Phosphate + GDP + 2 H+ + Adenylosuccinate | cytosol | 6.3.4.4 | 1590_._382_._peg_._2807 | -
N6-(1,2-dicarboxyethyl)AMP AMP-lyase (fumarate-forming) | Adenylosuccinate <-> AMP + Fumarate | cytosol | 4.3.2.2 | 1590_._382_._peg_._2808 or 1590_._382_._peg_._2808 | -
1-(5'-Phosphoribosyl)-5-amino-4-(N-succinocarboxamide)-imidazole AMP-lyase | SAICAR <-> H+ + Fumarate + AICAR | cytosol | 4.3.2.2 | 1590_._382_._peg_._2808 or 1590_._382_._peg_._2808 | -
10-Formyltetrahydrofolate:5'-phosphoribosyl-5-amino-4-imidazolecarboxamide formyltransferase | 10-Formyltetrahydrofolate + AICAR <-> Tetrahydrofolate + FAICAR | cytosol | 2.1.2.3 | 1590_._382_._peg_._1523 and 1590_._382_._peg_._1523 | -
10-Formyltetrahydrofolate:5'-phosphoribosylglycinamide formyltransferase | 10-Formyltetrahydrofolate + GAR <-> H+ + Tetrahydrofolate + N-Formyl-GAR | cytosol | 2.1.2.2 | 1590_._382_._peg_._1522 or 1590_._382_._peg_._1522 | -
5'-Phosphoribosylformylglycinamide:L-glutamine amido-ligase (ADP-forming) | H2O + ATP + L-Glutamine + N-Formyl-GAR -> ADP + Phosphate + L-Glutamate + H+ + 5'-Phosphoribosylformylglycinamidine | cytosol | 6.3.5.3 | 1590_._382_._peg_._1517 and 1590_._382_._peg_._1518 and 1590_._382_._peg_._1519 | -
2-(Formamido)-N1-(5-phosphoribosyl)acetamidine cyclo-ligase (ADP-forming) | ATP + 5'-Phosphoribosylformylglycinamidine <-> ADP + Phosphate + H+ + AIR | cytosol | 6.3.3.1 | 1590_._382_._peg_._1521 or 1590_._382_._peg_._1521 | -
IMP 1,2-hydrolase (decyclizing) | H2O + IMP <-> FAICAR | cytosol | 2.1.2.3, 3.5.4.10 | 1590_._382_._peg_._1523 and 1590_._382_._peg_._1523 | -
IMP:NAD+ oxidoreductase | H2O + NAD + IMP <-> NADH + H+ + XMP | cytosol | 1.1.1.205 | 1590_._382_._peg_._2872 | -
ATP:GMP phosphotransferase | ATP + H+ + GMP <-> ADP + GDP | cytosol | 2.7.4.8 | 1590_._382_._peg_._2961 or 1590_._382_._peg_._2961 | -
IMP:diphosphate phospho-D-ribosyltransferase | PRPP + HYXN -> PPi + H+ + IMP | cytosol | 2.4.2.8 | 1590_._382_._peg_._2419 | -
XMP:pyrophosphate phosphoribosyltransferase | PRPP + XAN -> PPi + H+ + XMP | cytosol | 2.4.2.22, 2.4.2.8 | 1590_._382_._peg_._2419 or 1590_._382_._peg_._3230 | -
Adenine aminohydrolase | H2O + H+ + Adenine -> NH3 + HYXN | cytosol | 3.5.4.2 | 1590_._382_._peg_._2273 | -
AMP:diphosphate phospho-D-ribosyltransferase | PRPP + Adenine -> PPi + AMP + H+ | cytosol | 2.4.2.7, 2.4.2.8 | 1590_._382_._peg_._1969 or 1590_._382_._peg_._2257 | -
5-phosphoribosylamine:diphosphate phospho-alpha-D-ribosyltransferase (glutamate-amidating) | H2O + L-Glutamine + PRPP -> PPi + L-Glutamate + H+ + 5-Phosphoribosylamine | cytosol | 2.4.2.14 | 1590_._382_._peg_._1520 or 1590_._382_._peg_._2997 | -
5-Phospho-D-ribosylamine:glycine ligase (ADP-forming) | ATP + Glycine + 5-Phosphoribosylamine -> ADP + Phosphate + H+ + GAR | cytosol | 6.3.4.13 | 1590_._382_._peg_._1524 | -
ATP:GDP phosphotransferase | ATP + GDP <-> ADP + GTP | cytosol | 2.7.4.6 | 1590_._382_._peg_._2150 | -
1-(5-Phosphoribosyl)-5-amino-4-carboxyimidazole:L-aspartate ligase (ADP-forming) | ATP + L-Aspartate + 5'-Phosphoribosyl-4-carboxy-5-aminoimidazole -> ADP + Phosphate + H+ + SAICAR | cytosol | 6.3.2.6 | 1590_._382_._peg_._1516 or 1590_._382_._peg_._1521 | -
ATP:IDP phosphotransferase | ATP + IDP <-> ADP + ITP | cytosol | 2.7.4.6 | 1590_._382_._peg_._2150 | -
ADPribose ribophosphohydrolase | H2O + ADPribose -> AMP + 2 H+ + ribose-5-phosphate | cytosol | 3.6.1.-, 3.6.1.13, 3.6.1.21 | 1590_._382_._peg_._1558 | -
ATP:deoxyadenosine 5'-phosphotransferase | ATP + Deoxyadenosine <-> ADP + H+ + dAMP | cytosol | 2.7.1.76 | (1590_._382_._peg_._2545 or 1590_._382_._peg_._937) and (1590_._382_._peg_._2545 or 1590_._382_._peg_._937) | -
ATP:dAMP phosphotransferase | ATP + H+ + dAMP <-> ADP + dADP | cytosol | 2.7.4.11, 2.7.4.3 | 1590_._382_._peg_._903 | -
ATP:dADP phosphotransferase | ATP + dADP <-> ADP + dATP | cytosol | 2.7.4.6 | 1590_._382_._peg_._2150 | -
2'-Deoxyadenosine 5'-diphosphate:oxidized-thioredoxin 2'-oxidoreductase | ADP + trdrd -> H2O + dADP + trdox | cytosol | 1.17.4.1 | 1590_._382_._peg_._1793 and 1590_._382_._peg_._2584 and 1590_._382_._peg_._2585 | -
ATP:GTP 3'-diphosphotransferase | ATP + GTP <-> AMP + 2 H+ + Guanosine 5'-triphosphate,3'-diphosphate | cytosol | 2.7.6.5 | 1590_._382_._peg_._1896 or (1590_._382_._peg_._1284 or 1590_._382_._peg_._1590) | -
2',3'-Cyclic AMP 3'-nucleotidohydrolase | H2O + 2',3'-Cyclic AMP -> H+ + 3'-AMP | cytosol | 3.1.4.16 | 1590_._382_._peg_._359 | -
2',3'-Cyclic GMP 3'-nucleotidohydrolase | H2O + 2',3'-Cyclic GMP -> H+ + Gp | cytosol | 3.1.4.16 | 1590_._382_._peg_._359 | -
ATP:adenosine 5'-phosphotransferase | ATP + Adenosine <-> ADP + AMP + H+ | cytosol | 2.7.1.20, 2.7.1.74 | 1590_._382_._peg_._1216 | -
2'-Deoxyguanosine 5'-diphosphate:oxidized-thioredoxin 2'-oxidoreductase | GDP + trdrd -> H2O + dGDP + trdox | cytosol | 1.17.4.1 | 1590_._382_._peg_._1793 and 1590_._382_._peg_._2584 and 1590_._382_._peg_._2585 | -
5-Hydroxyisourate amidohydrolase | H2O + 5-Hydroxyisourate -> H+ + 5-Hydroxy-2-oxo-4-ureido-2,5-dihydro-1H-imidazole-5-carboxylate | cytosol | 3.5.2.17 | 1590_._382_._peg_._1767 | -
rxn04457 | 5-Hydroxy-2-oxo-4-ureido-2,5-dihydro-1H-imidazole-5-carboxylate -> CO2 + (R)-Allantoin | cytosol | - | - | -
2'-Deoxyadenosine 5'-triphosphate:oxydized-thioredoxin 2'-oxidoreductase | ATP + trdrd -> H2O + dATP + trdox | cytosol | 1.17.4.2 | 1590_._382_._peg_._1192 | -